A KEGG organism pathway
Organism: Acidovorax carolinensis P3 (Prokaryotes > Bacteria > Betaproteobacteria > Acidovorax)
Projected from a reference pathway through KEGG orthologs, so not all of it need apply to this organism.

Reaction sequence 1:
(1) Acetyl-[acyl-carrier protein] + Malonyl-[acyl-carrier protein] => Acetoacetyl-[acp]. Acetyl-[acyl-carrier protein] + Malonyl-[acyl-carrier protein] <=> Acetoacetyl-[acp] + CO2 + Acyl-carrier protein (R04355, EC 2.3.1.179, 2.3.1.41). Catalysed by 3-oxoacyl-[acyl-carrier-protein] synthase I: CBP35_16025; 3-oxoacyl-[acyl-carrier-protein] synthase II: CBP35_04565.
(2) Acetoacetyl-[acp] <=> (3R)-3-Hydroxybutanoyl-[acyl-carrier protein]. (3R)-3-Hydroxybutanoyl-[acyl-carrier protein] + NADP+ <=> Acetoacetyl-[acp] + NADPH + H+ (R04533, EC 1.1.1.100). Catalysed by 3-oxoacyl-[acyl-carrier protein] reductase: CBP35_00760, CBP35_02160, fabG (CBP35_04555), fabG (CBP35_06285), CBP35_11775, CBP35_14620.
(3) (3R)-3-Hydroxybutanoyl-[acyl-carrier protein] <=> But-2-enoyl-[acyl-carrier protein]. (3R)-3-Hydroxybutanoyl-[acyl-carrier protein] <=> But-2-enoyl-[acyl-carrier protein] + H2O (R04428, EC 4.2.1.59). Catalysed by 3-hydroxyacyl-[acyl-carrier protein] dehydratase / trans-2-decenoyl-[acyl-carrier protein] isomerase: CBP35_16030.
(4) But-2-enoyl-[acyl-carrier protein] <=> Butyryl-[acp]. Butyryl-[acp] + NAD+ <=> But-2-enoyl-[acyl-carrier protein] + NADH + H+ (R04429, EC 1.3.1.9). Catalysed by enoyl-[acyl-carrier protein] reductase I: CBP35_07000. Alternatively: Butyryl-[acp] + NADP+ <=> But-2-enoyl-[acyl-carrier protein] + NADPH + H+ (R04430, EC 1.3.1.10). Catalysed by enoyl-[acyl-carrier protein] reductase I: CBP35_07000.
(5) Butyryl-[acp] + Malonyl-[acyl-carrier protein] => 3-Oxohexanoyl-[acp]. Butyryl-[acp] + Malonyl-[acyl-carrier protein] <=> 3-Oxohexanoyl-[acp] + CO2 + Acyl-carrier protein (R04952, EC 2.3.1.179, 2.3.1.41). Catalysed by 3-oxoacyl-[acyl-carrier-protein] synthase I: CBP35_16025; 3-oxoacyl-[acyl-carrier-protein] synthase II: CBP35_04565.
(6) 3-Oxohexanoyl-[acp] <=> (3R)-3-Hydroxyhexanoyl-[acyl-carrier protein]. (3R)-3-Hydroxyhexanoyl-[acyl-carrier protein] + NADP+ <=> 3-Oxohexanoyl-[acp] + NADPH + H+ (R04953, EC 1.1.1.100). Catalysed by 3-oxoacyl-[acyl-carrier protein] reductase: CBP35_00760, CBP35_02160, fabG, CBP35_11775, CBP35_14620.
(7) (3R)-3-Hydroxyhexanoyl-[acyl-carrier protein] <=> trans-Hex-2-enoyl-[acp]. (3R)-3-Hydroxyhexanoyl-[acyl-carrier protein] <=> trans-Hex-2-enoyl-[acp] + H2O (R04954, EC 4.2.1.59). Catalysed by 3-hydroxyacyl-[acyl-carrier protein] dehydratase / trans-2-decenoyl-[acyl-carrier protein] isomerase: CBP35_16030.
(8) trans-Hex-2-enoyl-[acp] <=> Hexanoyl-[acp]. Hexanoyl-[acp] + NAD+ <=> trans-Hex-2-enoyl-[acp] + NADH + H+ (R04955, EC 1.3.1.9). Catalysed by enoyl-[acyl-carrier protein] reductase I: CBP35_07000. Alternatively: Hexanoyl-[acp] + NADP+ <=> trans-Hex-2-enoyl-[acp] + NADPH + H+ (R04956, EC 1.3.1.10). Catalysed by enoyl-[acyl-carrier protein] reductase I: CBP35_07000.
(9) Hexanoyl-[acp] + Malonyl-[acyl-carrier protein] => 3-Oxooctanoyl-[acp]. Hexanoyl-[acp] + Malonyl-[acyl-carrier protein] <=> 3-Oxooctanoyl-[acp] + CO2 + Acyl-carrier protein (R04957, EC 2.3.1.179, 2.3.1.41). Catalysed by 3-oxoacyl-[acyl-carrier-protein] synthase I: CBP35_16025; 3-oxoacyl-[acyl-carrier-protein] synthase II: CBP35_04565.
(10) 3-Oxooctanoyl-[acp] <=> (3R)-3-Hydroxyoctanoyl-[acyl-carrier protein]. (3R)-3-Hydroxyoctanoyl-[acyl-carrier protein] + NADP+ <=> 3-Oxooctanoyl-[acp] + NADPH + H+ (R04536, EC 1.1.1.100). Catalysed by 3-oxoacyl-[acyl-carrier protein] reductase: CBP35_00760, CBP35_02160, fabG, CBP35_11775, CBP35_14620.
(11) (3R)-3-Hydroxyoctanoyl-[acyl-carrier protein] <=> trans-Oct-2-enoyl-[acp]. (3R)-3-Hydroxyoctanoyl-[acyl-carrier protein] <=> trans-Oct-2-enoyl-[acp] + H2O (R04537, EC 4.2.1.59). Catalysed by 3-hydroxyacyl-[acyl-carrier protein] dehydratase / trans-2-decenoyl-[acyl-carrier protein] isomerase: CBP35_16030.
(12) trans-Oct-2-enoyl-[acp] <=> Octanoyl-[acp]. Octanoyl-[acp] + NAD+ <=> trans-Oct-2-enoyl-[acp] + NADH + H+ (R04958, EC 1.3.1.9). Catalysed by enoyl-[acyl-carrier protein] reductase I: CBP35_07000. Alternatively: Octanoyl-[acp] + NADP+ <=> trans-Oct-2-enoyl-[acp] + NADPH + H+ (R04959, EC 1.3.1.10). Catalysed by enoyl-[acyl-carrier protein] reductase I: CBP35_07000.
(13) Octanoyl-[acp] + Malonyl-[acyl-carrier protein] => 3-Oxodecanoyl-[acp]. Octanoyl-[acp] + Malonyl-[acyl-carrier protein] <=> 3-Oxodecanoyl-[acp] + CO2 + Acyl-carrier protein (R04960, EC 2.3.1.179, 2.3.1.41). Catalysed by 3-oxoacyl-[acyl-carrier-protein] synthase I: CBP35_16025; 3-oxoacyl-[acyl-carrier-protein] synthase II: CBP35_04565.
(14) 3-Oxodecanoyl-[acp] <=> (3R)-3-Hydroxydecanoyl-[acyl-carrier protein]. (3R)-3-Hydroxydecanoyl-[acyl-carrier protein] + NADP+ <=> 3-Oxodecanoyl-[acp] + NADPH (R04534, EC 1.1.1.100). Catalysed by 3-oxoacyl-[acyl-carrier protein] reductase: CBP35_00760, CBP35_02160, fabG, CBP35_11775, CBP35_14620.
(15) (3R)-3-Hydroxydecanoyl-[acyl-carrier protein] <=> trans-Dec-2-enoyl-[acp]. (3R)-3-Hydroxydecanoyl-[acyl-carrier protein] <=> trans-Dec-2-enoyl-[acp] + H2O (R04535, EC 4.2.1.59). Catalysed by 3-hydroxyacyl-[acyl-carrier protein] dehydratase / trans-2-decenoyl-[acyl-carrier protein] isomerase: CBP35_16030.
(16) trans-Dec-2-enoyl-[acp] <=> Decanoyl-[acp]. Decanoyl-[acp] + NAD+ <=> trans-Dec-2-enoyl-[acp] + NADH + H+ (R04961, EC 1.3.1.9). Catalysed by enoyl-[acyl-carrier protein] reductase I: CBP35_07000. Alternatively: Decanoyl-[acp] + NADP+ <=> trans-Dec-2-enoyl-[acp] + NADPH + H+ (R04962, EC 1.3.1.10). Catalysed by enoyl-[acyl-carrier protein] reductase I: CBP35_07000.
(17) Decanoyl-[acp] + Malonyl-[acyl-carrier protein] => 3-Oxododecanoyl-[acp]. Decanoyl-[acp] + Malonyl-[acyl-carrier protein] <=> 3-Oxododecanoyl-[acp] + CO2 + Acyl-carrier protein (R04963, EC 2.3.1.179, 2.3.1.41). Catalysed by 3-oxoacyl-[acyl-carrier-protein] synthase I: CBP35_16025; 3-oxoacyl-[acyl-carrier-protein] synthase II: CBP35_04565.
(18) 3-Oxododecanoyl-[acp] <=> (3R)-3-Hydroxydodecanoyl-[acyl-carrier protein]. (3R)-3-Hydroxydodecanoyl-[acyl-carrier protein] + NADP+ <=> 3-Oxododecanoyl-[acp] + NADPH + H+ (R04964, EC 1.1.1.100). Catalysed by 3-oxoacyl-[acyl-carrier protein] reductase: CBP35_00760, CBP35_02160, fabG, CBP35_11775, CBP35_14620.
(19) (3R)-3-Hydroxydodecanoyl-[acyl-carrier protein] <=> trans-Dodec-2-enoyl-[acp]. (3R)-3-Hydroxydodecanoyl-[acyl-carrier protein] <=> trans-Dodec-2-enoyl-[acp] + H2O (R04965, EC 4.2.1.59). Catalysed by 3-hydroxyacyl-[acyl-carrier protein] dehydratase / trans-2-decenoyl-[acyl-carrier protein] isomerase: CBP35_16030.
(20) trans-Dodec-2-enoyl-[acp] <=> Dodecanoyl-[acyl-carrier protein]. Dodecanoyl-[acyl-carrier protein] + NAD+ <=> trans-Dodec-2-enoyl-[acp] + NADH + H+ (R04724, EC 1.3.1.9). Catalysed by enoyl-[acyl-carrier protein] reductase I: CBP35_07000. Alternatively: Dodecanoyl-[acyl-carrier protein] + NADP+ <=> trans-Dodec-2-enoyl-[acp] + NADPH + H+ (R04725, EC 1.3.1.10). Catalysed by enoyl-[acyl-carrier protein] reductase I: CBP35_07000.
(21) Dodecanoyl-[acyl-carrier protein] + Malonyl-[acyl-carrier protein] => 3-Oxotetradecanoyl-[acp]. Dodecanoyl-[acyl-carrier protein] + Malonyl-[acyl-carrier protein] <=> 3-Oxotetradecanoyl-[acp] + CO2 + Acyl-carrier protein (R04726, EC 2.3.1.179, 2.3.1.41). Catalysed by 3-oxoacyl-[acyl-carrier-protein] synthase I: CBP35_16025; 3-oxoacyl-[acyl-carrier-protein] synthase II: CBP35_04565.
(22) 3-Oxotetradecanoyl-[acp] <=> (3R)-3-Hydroxytetradecanoyl-[acyl-carrier protein]. (3R)-3-Hydroxytetradecanoyl-[acyl-carrier protein] + NADP+ <=> 3-Oxotetradecanoyl-[acp] + NADPH + H+ (R04566, EC 1.1.1.100). Catalysed by 3-oxoacyl-[acyl-carrier protein] reductase: CBP35_00760, CBP35_02160, fabG, CBP35_11775, CBP35_14620.
(23) (3R)-3-Hydroxytetradecanoyl-[acyl-carrier protein] <=> trans-Tetradec-2-enoyl-[acp]. (3R)-3-Hydroxytetradecanoyl-[acyl-carrier protein] <=> trans-Tetradec-2-enoyl-[acp] + H2O (R04568, EC 4.2.1.59). Catalysed by 3-hydroxyacyl-[acyl-carrier protein] dehydratase / trans-2-decenoyl-[acyl-carrier protein] isomerase: CBP35_16030.
(24) trans-Tetradec-2-enoyl-[acp] <=> Tetradecanoyl-[acp]. Tetradecanoyl-[acp] + NAD+ <=> trans-Tetradec-2-enoyl-[acp] + NADH + H+ (R04966, EC 1.3.1.9). Catalysed by enoyl-[acyl-carrier protein] reductase I: CBP35_07000. Alternatively: Tetradecanoyl-[acp] + NADP+ <=> trans-Tetradec-2-enoyl-[acp] + NADPH + H+ (R04967, EC 1.3.1.10). Catalysed by enoyl-[acyl-carrier protein] reductase I: CBP35_07000.
(25) Tetradecanoyl-[acp] + Malonyl-[acyl-carrier protein] => 3-Oxohexadecanoyl-[acp]. Tetradecanoyl-[acp] + Malonyl-[acyl-carrier protein] <=> 3-Oxohexadecanoyl-[acp] + CO2 + Acyl-carrier protein (R04968, EC 2.3.1.179, 2.3.1.41). Catalysed by 3-oxoacyl-[acyl-carrier-protein] synthase I: CBP35_16025; 3-oxoacyl-[acyl-carrier-protein] synthase II: CBP35_04565.
(26) 3-Oxohexadecanoyl-[acp] <=> (3R)-3-Hydroxypalmitoyl-[acyl-carrier protein]. (3R)-3-Hydroxypalmitoyl-[acyl-carrier protein] + NADP+ <=> 3-Oxohexadecanoyl-[acp] + NADPH + H+ (R04543, EC 1.1.1.100). Catalysed by 3-oxoacyl-[acyl-carrier protein] reductase: CBP35_00760, CBP35_02160, fabG, CBP35_11775, CBP35_14620.
(27) (3R)-3-Hydroxypalmitoyl-[acyl-carrier protein] <=> trans-Hexadec-2-enoyl-[acp]. (3R)-3-Hydroxypalmitoyl-[acyl-carrier protein] <=> trans-Hexadec-2-enoyl-[acp] + H2O (R04544, EC 4.2.1.59). Catalysed by 3-hydroxyacyl-[acyl-carrier protein] dehydratase / trans-2-decenoyl-[acyl-carrier protein] isomerase: CBP35_16030.
(28) trans-Hexadec-2-enoyl-[acp] <=> Hexadecanoyl-[acp]. Hexadecanoyl-[acp] + NAD+ <=> trans-Hexadec-2-enoyl-[acp] + NADH + H+ (R04969, EC 1.3.1.9). Catalysed by enoyl-[acyl-carrier protein] reductase I: CBP35_07000. Alternatively: Hexadecanoyl-[acp] + NADP+ <=> trans-Hexadec-2-enoyl-[acp] + NADPH + H+ (R04970, EC 1.3.1.10). Catalysed by enoyl-[acyl-carrier protein] reductase I: CBP35_07000.

Further reactions:
- Acetyl-CoA <=> Malonyl-CoA. ATP + Acetyl-CoA + HCO3- <=> ADP + Orthophosphate + Malonyl-CoA (R00742, EC 6.4.1.2). Catalysed by acetyl-CoA carboxylase, biotin carboxylase subunit: CBP35_14970; acetyl-CoA carboxylase carboxyl transferase subunit alpha: CBP35_11875; acetyl-CoA carboxylase carboxyl transferase subunit beta: CBP35_04660.
- Malonyl-CoA => Malonyl-[acyl-carrier protein]. Malonyl-CoA + Acyl-carrier protein <=> CoA + Malonyl-[acyl-carrier protein] (R01626, EC 2.3.1.39). Catalysed by [acyl-carrier-protein] S-malonyltransferase: CBP35_04550.
- Hexadecanoic acid => Palmitoyl-CoA. ATP + Hexadecanoic acid + CoA <=> AMP + Palmitoyl-CoA + Diphosphate (R01280, EC 6.2.1.3). Catalysed by long-chain-fatty-acid---CoA ligase: CBP35_00900, CBP35_16450, CBP35_18220, CBP35_18795.
- Acyl-[acyl-carrier protein] + Malonyl-[acyl-carrier protein] => 3-Oxoacyl-[acyl-carrier protein]. Acyl-[acyl-carrier protein] + Malonyl-[acyl-carrier protein] <=> 3-Oxoacyl-[acyl-carrier protein] + CO2 + Acyl-carrier protein (R02768, EC 2.3.1.179, 2.3.1.41). Catalysed by 3-oxoacyl-[acyl-carrier-protein] synthase I: CBP35_16025; 3-oxoacyl-[acyl-carrier-protein] synthase II: CBP35_04565.
- 3-Oxoacyl-[acyl-carrier protein] <=> (3R)-3-Hydroxyacyl-[acyl-carrier protein]. (3R)-3-Hydroxyacyl-[acyl-carrier protein] + NADP+ <=> 3-Oxoacyl-[acyl-carrier protein] + NADPH + H+ (R02767, EC 1.1.1.100). Catalysed by 3-oxoacyl-[acyl-carrier protein] reductase: CBP35_00760, CBP35_02160, fabG, CBP35_11775, CBP35_14620.
- (3R)-3-Hydroxyacyl-[acyl-carrier protein] <=> trans-2,3-Dehydroacyl-[acyl-carrier protein]. (3R)-3-Hydroxyacyl-[acyl-carrier protein] <=> trans-2,3-Dehydroacyl-[acyl-carrier protein] + H2O (R10208, EC 4.2.1.59). Catalysed by 3-hydroxyacyl-[acyl-carrier protein] dehydratase / trans-2-decenoyl-[acyl-carrier protein] isomerase: CBP35_16030.
- trans-2,3-Dehydroacyl-[acyl-carrier protein] <=> Acyl-[acyl-carrier protein]. Acyl-[acyl-carrier protein] + NAD+ <=> trans-2,3-Dehydroacyl-[acyl-carrier protein] + NADH + H+ (R01403, EC 1.3.1.9). Catalysed by enoyl-[acyl-carrier protein] reductase I: CBP35_07000.
- trans-2,3-Dehydroacyl-[acyl-carrier protein] <=> Acyl-[acyl-carrier protein]. Acyl-[acyl-carrier protein] + NADP+ <=> trans-2,3-Dehydroacyl-[acyl-carrier protein] + NADPH + H+ (R01404, EC 1.3.1.10). Catalysed by enoyl-[acyl-carrier protein] reductase I: CBP35_07000.
- Hexadecanoyl-[acp] + Malonyl-[acyl-carrier protein] => 3-Oxostearoyl-[acp]. Hexadecanoyl-[acp] + Malonyl-[acyl-carrier protein] <=> 3-Oxostearoyl-[acp] + Acyl-carrier protein + CO2 (R07762, EC 2.3.1.179, 2.3.1.41). Catalysed by 3-oxoacyl-[acyl-carrier-protein] synthase I: CBP35_16025; 3-oxoacyl-[acyl-carrier-protein] synthase II: CBP35_04565.
- 3-Oxostearoyl-[acp] <=> (3R)-3-Hydroxyoctadecanoyl-[acyl-carrier protein]. 3-Oxostearoyl-[acp] + NADPH + H+ <=> (3R)-3-Hydroxyoctadecanoyl-[acyl-carrier protein] + NADP+ (R07763, EC 1.1.1.100). Catalysed by 3-oxoacyl-[acyl-carrier protein] reductase: CBP35_00760, CBP35_02160, fabG, CBP35_11775, CBP35_14620.
- (2E)-Octadecenoyl-[acp] <=> Octadecanoyl-[acyl-carrier protein]. (2E)-Octadecenoyl-[acp] + NADH + H+ <=> Octadecanoyl-[acyl-carrier protein] + NAD+ (R07765, EC 1.3.1.9). Catalysed by enoyl-[acyl-carrier protein] reductase I: CBP35_07000.
- trans-Dec-2-enoyl-[acp] <=> cis-Dec-3-enoyl-[acp] (R07639, EC 5.3.3.14). Catalysed by 3-hydroxyacyl-[acyl-carrier protein] dehydratase / trans-2-decenoyl-[acyl-carrier protein] isomerase: CBP35_16030.
- Long-chain fatty acid => Long-chain acyl-CoA. ATP + Long-chain fatty acid + CoA <=> AMP + Diphosphate + Long-chain acyl-CoA (R00390, EC 6.2.1.3). Catalysed by long-chain-fatty-acid---CoA ligase: CBP35_00900, CBP35_16450, CBP35_18220, CBP35_18795.

Other genes on the map:
- CBP35_01530: acyl carrier protein [K02078]
- CBP35_04560: acyl carrier protein [K02078]
- CBP35_05180: phosphopantetheine-binding protein [K02078]

This pathway is Fatty acid biosynthesis - Acidovorax carolinensis P3.
KEGG pathway acis00061
Class: Metabolism > Lipid metabolism

Modules complete in this genome:
- beta-Oxidation, acyl-CoA synthesis (M00086)
- Fatty acid biosynthesis, elongation (M00083)
